One subsystem of modelKMX_Humantransferin (edkerk/pcSecYeastSpecies), a genome-scale metabolic model of an organism or community that the file does not name: 21470 reactions and 269 genes (part 60 of 97).
The model file names no subsystems; reactions are grouped by the subsystem or pathway that their identifiers have in BiGG, VMH, KEGG or MetaCyc, so a group may be only a fragment of its pathway.

12036. r_1370_5_complex_formation
   KLMA_60074_folding [cell envelope] -> r 1370 5 complex [cytoplasm]

12037. r_1371_13_complex_formation
   KLMA_60074_folding [cell envelope] -> r 1371 13 complex [cytoplasm]

12038. r_1373_13_complex_formation
   KLMA_60074_folding [cell envelope] -> r 1373 13 complex [cytoplasm]

12039. r_1374_13_complex_formation
   KLMA_60074_folding [cell envelope] -> r 1374 13 complex [cytoplasm]

12040. r_1375_13_complex_formation
   KLMA_60074_folding [cell envelope] -> r 1375 13 complex [cytoplasm]

12041. r_1376_13_complex_formation
   KLMA_60074_folding [cell envelope] -> r 1376 13 complex [cytoplasm]

12042. r_1377_14_complex_formation
   KLMA_60074_folding [cell envelope] -> r 1377 14 complex [cytoplasm]

12043. r_1378_14_complex_formation
   KLMA_60074_folding [cell envelope] -> r 1378 14 complex [cytoplasm]

12044. r_1379_13_complex_formation
   KLMA_60074_folding [cell envelope] -> r 1379 13 complex [cytoplasm]

12045. r_1401_13_complex_formation
   KLMA_60074_folding [cell envelope] -> r 1401 13 complex [cytoplasm]

12046. r_1402_13_complex_formation
   KLMA_60074_folding [cell envelope] -> r 1402 13 complex [cytoplasm]

12047. r_1403_13_complex_formation
   KLMA_60074_folding [cell envelope] -> r 1403 13 complex [cytoplasm]

12048. r_1451_3_fwd_complex_formation
   KLMA_60074_folding [cell envelope] -> r 1451 3 fwd complex [cytoplasm]

12049. r_1451_3_rvs_complex_formation
   KLMA_60074_folding [cell envelope] -> r 1451 3 rvs complex [cytoplasm]

12050. r_1453_3_fwd_complex_formation
   KLMA_60074_folding [cell envelope] -> r 1453 3 fwd complex [cytoplasm]

12051. r_1453_3_rvs_complex_formation
   KLMA_60074_folding [cell envelope] -> r 1453 3 rvs complex [cytoplasm]

12052. r_1458_3_fwd_complex_formation
   KLMA_60074_folding [cell envelope] -> r 1458 3 fwd complex [cytoplasm]

12053. r_1458_3_rvs_complex_formation
   KLMA_60074_folding [cell envelope] -> r 1458 3 rvs complex [cytoplasm]

12054. r_1462_2_fwd_complex_formation
   KLMA_60074_folding [cell envelope] -> r 1462 2 fwd complex [cytoplasm]

12055. r_1462_2_rvs_complex_formation
   KLMA_60074_folding [cell envelope] -> r 1462 2 rvs complex [cytoplasm]

12056. r_1463_2_fwd_complex_formation
   KLMA_60074_folding [cell envelope] -> r 1463 2 fwd complex [cytoplasm]

12057. r_1463_2_rvs_complex_formation
   KLMA_60074_folding [cell envelope] -> r 1463 2 rvs complex [cytoplasm]

12058. r_1464_4_fwd_complex_formation
   KLMA_60074_folding [cell envelope] -> r 1464 4 fwd complex [cytoplasm]

12059. r_1464_4_rvs_complex_formation
   KLMA_60074_folding [cell envelope] -> r 1464 4 rvs complex [cytoplasm]

12060. r_1465_3_fwd_complex_formation
   KLMA_60074_folding [cell envelope] -> r 1465 3 fwd complex [cytoplasm]

12061. r_1465_3_rvs_complex_formation
   KLMA_60074_folding [cell envelope] -> r 1465 3 rvs complex [cytoplasm]

12062. r_1468_3_fwd_complex_formation
   KLMA_60074_folding [cell envelope] -> r 1468 3 fwd complex [cytoplasm]

12063. r_1468_3_rvs_complex_formation
   KLMA_60074_folding [cell envelope] -> r 1468 3 rvs complex [cytoplasm]

12064. KLMA_60077_Post_translation_PSTA_sec_BIP_NEFS_complex
   3 ATP [cytoplasm] + 3 H2O [cytoplasm] + KLMA 60077 translocate 3 [cytoplasm] -> 3 H+ [cytoplasm] + 3 ADP [cytoplasm] + 3 phosphate [cytoplasm] + KLMA_60077 [endoplasmic reticulum]

12065. KLMA_60077_DSB_Survaliancecplx formation of misfoled protein_Yos9p_Hrd1p_Hrd3p
   8 Ubiquitin for Transfer [cytoplasm] + KLMA_60077_DSB_misf_G5 [endoplasmic reticulum] -> 8 Ubiquitin [cytoplasm] + KLMA 60077 DSB misf G6 [cytoplasm]

12066. KLMA 60077 DSB mature transportFromGolgiToOthercompartment
   KLMA 60077 DSB mature[Golgi] [Golgi] -> KLMA 60077 folding [cytoplasm]

12067. Importing KLMA_60086 into p
   KLMA 60086 peptide [cytoplasm] -> KLMA 60086 peptide [peroxisome]

12068. export KLMA_60086 subunit from p
   KLMA 60086 subunit [peroxisome] -> KLMA 60086 subunit [cytoplasm]

12069. Importing KLMA_60090 into n
   KLMA 60090 peptide [cytoplasm] -> KLMA 60090 peptide [nucleus]

12070. export KLMA_60090 subunit from n
   KLMA 60090 subunit [nucleus] -> KLMA 60090 subunit [cytoplasm]

12071. Importing KLMA_60091 into m
   KLMA 60091 peptide [cytoplasm] -> KLMA 60091 peptide [mitochondrion]

12072. export KLMA_60091 subunit from m
   KLMA 60091 subunit [mitochondrion] -> KLMA 60091 subunit [cytoplasm]

12073. KLMA_60104_Post_translation_PSTA_sec_BIP_NEFS_complex
   11 ATP [cytoplasm] + 11 H2O [cytoplasm] + KLMA 60104 translocate 3 [cytoplasm] -> 11 H+ [cytoplasm] + 11 ADP [cytoplasm] + 11 phosphate [cytoplasm] + KLMA_60104 [endoplasmic reticulum]

12074. KLMA_60104_Survaliancecplx formation of misfoled protein_Yos9p_Hrd1p_Hrd3p
   8 Ubiquitin for Transfer [cytoplasm] + KLMA_60104_misf_G5 [endoplasmic reticulum] -> 8 Ubiquitin [cytoplasm] + KLMA 60104 misf G6 [cytoplasm]

12075. KLMA 60104 mature LDSV Arf1p Sec3p Sec5p Sec6p Sec8p Sec10p Sec15p Exo70p Exo84p Sec4p Chc1p Clc1p
   H2O [cytoplasm] + GTP [cytoplasm] + KLMA 60104 mature[Golgi] [Golgi] -> H+ [cytoplasm] + phosphate [cytoplasm] + GDP [cytoplasm] + KLMA_60104_folding [cell envelope]

12076. r_1593_complex_formation
   KLMA_60104_folding [cell envelope] -> r 1593 complex [cytoplasm]

12077. r_1672_complex_formation
   KLMA_60104_folding [cell envelope] -> r 1672 complex [cytoplasm]

12078. r_1682_complex_formation
   KLMA_60104_folding [cell envelope] -> r 1682 complex [cytoplasm]

12079. r_1690_complex_formation
   KLMA_60104_folding [cell envelope] -> r 1690 complex [cytoplasm]

12080. r_1713_complex_formation
   KLMA_60104_folding [cell envelope] -> r 1713 complex [cytoplasm]

12081. r_1716_complex_formation
   KLMA_60104_folding [cell envelope] -> r 1716 complex [cytoplasm]

12082. KLMA_60113 Signal peptidase
   H2O [cytoplasm] + KLMA 60113 translocate 3 [cytoplasm] -> KLMA_60113 [endoplasmic reticulum] + KLMA_60113_sp [endoplasmic reticulum]

12083. KLMA_60113_ERNG_NG_OSTC_complex ER N-glycosylation
   2 Glucose(3)Mannose(9)GlucoseNAc(2)-PP-dolichol [endoplasmic reticulum] + KLMA_60113 [endoplasmic reticulum] -> 2 dolichyl phosphate[endoplasmic reticulum] + KLMA_60113_G3M9 [endoplasmic reticulum]

12084. KLMA_60113_export sp to cytosol
   KLMA_60113_sp [endoplasmic reticulum] -> KLMA 60113 sp [cytoplasm]

12085. KLMA 60113 M9 ERADM sec Sbh1p Sss1p Ssh1p Cdc48p Ubx2p Ufd1p Npl4p complex
   8 Ubiquitin for Transfer [cytoplasm] + KLMA_60113_M9_misf_G5 [endoplasmic reticulum] -> 8 Ubiquitin [cytoplasm] + KLMA 60113 M9 misf G6 [cytoplasm]

12086. KLMA 60113 M9 ERAD sec Dsk2p Rad23p Png1p Uba1p complex
   KLMA 60113 M9 misf G6 [cytoplasm] -> 4 N-acetyl-alpha-D-glucosamine 1-phosphate [cytoplasm] + 14 D-mannose [endoplasmic reticulum] + KLMA 60113 misfolding [cytoplasm]

12087. KLMA 60113 M8 GNG G4 mature GLER COPI formation Arf1p Gea1p Gea2p Rer1p Erd2p Cop1p Sec26p Sec27p Sec21p Ret2p Sec28p Ret3p
   2 H2O [cytoplasm] + 2 GTP [cytoplasm] + KLMA 60113 M8 GNG G4 mature[Golgi] [Golgi] -> 2 H+ [cytoplasm] + 2 phosphate [cytoplasm] + 2 GDP [cytoplasm] + KLMA 60113 M8 GNG G4 mature COPI G1 [cytoplasm]

12088. KLMA 60113 M8 GNG G4 mature GLER COPI uncoating and fission Rer1p Ret2p Cop1p Sec27p Sec21p Bet1p
   KLMA 60113 M8 GNG G4 mature COPI G1 [cytoplasm] -> KLMA_60113_mature [endoplasmic reticulum]

12089. KLMA_60113_M8_GNG_G4_mature_GLER3_final demand
   KLMA_60113_mature [endoplasmic reticulum] -> KLMA_60113_folding [endoplasmic reticulum membrane]

12090. r_0914_complex_formation
   KLMA_60113_folding [endoplasmic reticulum membrane] -> r 0914 complex [cytoplasm]

12091. r_0915_complex_formation
   KLMA_60113_folding [endoplasmic reticulum membrane] -> r 0915 complex [cytoplasm]

12092. Importing KLMA_60114 into n
   KLMA 60114 peptide [cytoplasm] -> KLMA 60114 peptide [nucleus]

12093. export KLMA_60114 subunit from n
   KLMA 60114 subunit [nucleus] -> KLMA 60114 subunit [cytoplasm]

12094. KLMA_60164_Post_translation_PSTA_sec_BIP_NEFS_complex
   7 ATP [cytoplasm] + 7 H2O [cytoplasm] + KLMA 60164 translocate 3 [cytoplasm] -> 7 H+ [cytoplasm] + 7 ADP [cytoplasm] + 7 phosphate [cytoplasm] + KLMA_60164 [endoplasmic reticulum]

12095. KLMA_60164_Survaliancecplx formation of misfoled protein_Yos9p_Hrd1p_Hrd3p
   8 Ubiquitin for Transfer [cytoplasm] + KLMA_60164_misf_G5 [endoplasmic reticulum] -> 8 Ubiquitin [cytoplasm] + KLMA 60164 misf G6 [cytoplasm]

12096. KLMA 60164 mature LDSV Arf1p Sec3p Sec5p Sec6p Sec8p Sec10p Sec15p Exo70p Exo84p Sec4p Chc1p Clc1p
   H2O [cytoplasm] + GTP [cytoplasm] + KLMA 60164 mature[Golgi] [Golgi] -> H+ [cytoplasm] + phosphate [cytoplasm] + GDP [cytoplasm] + KLMA_60164_folding [cell envelope]

12097. r_1024_2_complex_formation
   KLMA_60164_folding [cell envelope] -> r 1024 2 complex [cytoplasm]

12098. Importing KLMA_60167 into m
   KLMA 60167 peptide [cytoplasm] -> KLMA 60167 peptide [mitochondrion]

12099. export KLMA_60167 subunit from m
   KLMA 60167 subunit [mitochondrion] -> KLMA 60167 subunit [cytoplasm]

12100. KLMA_60180 Signal peptidase
   H2O [cytoplasm] + KLMA 60180 translocate 3 [cytoplasm] -> KLMA_60180 [endoplasmic reticulum] + KLMA_60180_sp [endoplasmic reticulum]

12101. KLMA_60180_ERNG_NG_OSTC_complex ER N-glycosylation
   Glucose(3)Mannose(9)GlucoseNAc(2)-PP-dolichol [endoplasmic reticulum] + KLMA_60180 [endoplasmic reticulum] -> dolichyl phosphate[endoplasmic reticulum] + KLMA_60180_G3M9 [endoplasmic reticulum]

12102. KLMA_60180_export sp to cytosol
   KLMA_60180_sp [endoplasmic reticulum] -> KLMA 60180 sp [cytoplasm]

12103. KLMA_60180_M9_Survaliancecplx formation of misfoled protein_Yos9p_Hrd1p_Hrd3p
   8 Ubiquitin for Transfer [cytoplasm] + KLMA_60180_M9_misf_G5 [endoplasmic reticulum] -> 8 Ubiquitin [cytoplasm] + KLMA 60180 M9 misf G6 [cytoplasm]

12104. KLMA 60180 M9 ERAD sec Dsk2p Rad23p Png1p Uba1p complex
   KLMA 60180 M9 misf G6 [cytoplasm] -> 2 N-acetyl-alpha-D-glucosamine 1-phosphate [cytoplasm] + 7 D-mannose [endoplasmic reticulum] + KLMA 60180 misfolding [cytoplasm]

12105. KLMA 60180 M8 GNG G4 mature LDSV Arf1p Sec3p Sec5p Sec6p Sec8p Sec10p Sec15p Exo70p Exo84p Sec4p Chc1p Clc1p
   H2O [cytoplasm] + GTP [cytoplasm] + KLMA 60180 M8 GNG G4 mature[Golgi] [Golgi] -> H+ [cytoplasm] + phosphate [cytoplasm] + GDP [cytoplasm] + KLMA_60180_folding [cell envelope]

12106. r_1321_23_fwd_complex_formation
   KLMA_60180_folding [cell envelope] -> r 1321 23 fwd complex [cytoplasm]

12107. r_1321_23_rvs_complex_formation
   KLMA_60180_folding [cell envelope] -> r 1321 23 rvs complex [cytoplasm]

12108. r_1323_23_fwd_complex_formation
   KLMA_60180_folding [cell envelope] -> r 1323 23 fwd complex [cytoplasm]

12109. r_1323_23_rvs_complex_formation
   KLMA_60180_folding [cell envelope] -> r 1323 23 rvs complex [cytoplasm]

12110. r_1324_23_fwd_complex_formation
   KLMA_60180_folding [cell envelope] -> r 1324 23 fwd complex [cytoplasm]

12111. r_1324_23_rvs_complex_formation
   KLMA_60180_folding [cell envelope] -> r 1324 23 rvs complex [cytoplasm]

12112. r_1331_23_fwd_complex_formation
   KLMA_60180_folding [cell envelope] -> r 1331 23 fwd complex [cytoplasm]

12113. r_1331_23_rvs_complex_formation
   KLMA_60180_folding [cell envelope] -> r 1331 23 rvs complex [cytoplasm]

12114. r_1334_23_fwd_complex_formation
   KLMA_60180_folding [cell envelope] -> r 1334 23 fwd complex [cytoplasm]

12115. r_1334_23_rvs_complex_formation
   KLMA_60180_folding [cell envelope] -> r 1334 23 rvs complex [cytoplasm]

12116. r_1335_23_fwd_complex_formation
   KLMA_60180_folding [cell envelope] -> r 1335 23 fwd complex [cytoplasm]

12117. r_1335_23_rvs_complex_formation
   KLMA_60180_folding [cell envelope] -> r 1335 23 rvs complex [cytoplasm]

12118. r_1336_23_fwd_complex_formation
   KLMA_60180_folding [cell envelope] -> r 1336 23 fwd complex [cytoplasm]

12119. r_1336_23_rvs_complex_formation
   KLMA_60180_folding [cell envelope] -> r 1336 23 rvs complex [cytoplasm]

12120. r_1337_23_fwd_complex_formation
   KLMA_60180_folding [cell envelope] -> r 1337 23 fwd complex [cytoplasm]

12121. r_1337_23_rvs_complex_formation
   KLMA_60180_folding [cell envelope] -> r 1337 23 rvs complex [cytoplasm]

12122. r_1338_23_fwd_complex_formation
   KLMA_60180_folding [cell envelope] -> r 1338 23 fwd complex [cytoplasm]

12123. r_1338_23_rvs_complex_formation
   KLMA_60180_folding [cell envelope] -> r 1338 23 rvs complex [cytoplasm]

12124. r_1339_23_fwd_complex_formation
   KLMA_60180_folding [cell envelope] -> r 1339 23 fwd complex [cytoplasm]

12125. r_1339_23_rvs_complex_formation
   KLMA_60180_folding [cell envelope] -> r 1339 23 rvs complex [cytoplasm]

12126. r_1343_23_fwd_complex_formation
   KLMA_60180_folding [cell envelope] -> r 1343 23 fwd complex [cytoplasm]

12127. r_1343_23_rvs_complex_formation
   KLMA_60180_folding [cell envelope] -> r 1343 23 rvs complex [cytoplasm]

12128. r_1344_23_fwd_complex_formation
   KLMA_60180_folding [cell envelope] -> r 1344 23 fwd complex [cytoplasm]

12129. r_1344_23_rvs_complex_formation
   KLMA_60180_folding [cell envelope] -> r 1344 23 rvs complex [cytoplasm]

12130. r_1350_23_fwd_complex_formation
   KLMA_60180_folding [cell envelope] -> r 1350 23 fwd complex [cytoplasm]

12131. r_1350_23_rvs_complex_formation
   KLMA_60180_folding [cell envelope] -> r 1350 23 rvs complex [cytoplasm]

12132. r_1355_23_fwd_complex_formation
   KLMA_60180_folding [cell envelope] -> r 1355 23 fwd complex [cytoplasm]

12133. r_1355_23_rvs_complex_formation
   KLMA_60180_folding [cell envelope] -> r 1355 23 rvs complex [cytoplasm]

12134. r_1380_21_fwd_complex_formation
   KLMA_60180_folding [cell envelope] -> r 1380 21 fwd complex [cytoplasm]

12135. r_1380_21_rvs_complex_formation
   KLMA_60180_folding [cell envelope] -> r 1380 21 rvs complex [cytoplasm]

12136. r_1381_21_fwd_complex_formation
   KLMA_60180_folding [cell envelope] -> r 1381 21 fwd complex [cytoplasm]

12137. r_1381_21_rvs_complex_formation
   KLMA_60180_folding [cell envelope] -> r 1381 21 rvs complex [cytoplasm]

12138. r_1382_24_fwd_complex_formation
   KLMA_60180_folding [cell envelope] -> r 1382 24 fwd complex [cytoplasm]

12139. r_1382_24_rvs_complex_formation
   KLMA_60180_folding [cell envelope] -> r 1382 24 rvs complex [cytoplasm]

12140. r_1390_23_fwd_complex_formation
   KLMA_60180_folding [cell envelope] -> r 1390 23 fwd complex [cytoplasm]

12141. r_1390_23_rvs_complex_formation
   KLMA_60180_folding [cell envelope] -> r 1390 23 rvs complex [cytoplasm]

12142. r_1398_23_fwd_complex_formation
   KLMA_60180_folding [cell envelope] -> r 1398 23 fwd complex [cytoplasm]

12143. r_1398_23_rvs_complex_formation
   KLMA_60180_folding [cell envelope] -> r 1398 23 rvs complex [cytoplasm]

12144. r_1426_15_fwd_complex_formation
   KLMA_60180_folding [cell envelope] -> r 1426 15 fwd complex [cytoplasm]

12145. r_1426_15_rvs_complex_formation
   KLMA_60180_folding [cell envelope] -> r 1426 15 rvs complex [cytoplasm]

12146. r_1434_15_fwd_complex_formation
   KLMA_60180_folding [cell envelope] -> r 1434 15 fwd complex [cytoplasm]

12147. r_1434_15_rvs_complex_formation
   KLMA_60180_folding [cell envelope] -> r 1434 15 rvs complex [cytoplasm]

12148. r_1562_23_fwd_complex_formation
   KLMA_60180_folding [cell envelope] -> r 1562 23 fwd complex [cytoplasm]

12149. r_1562_23_rvs_complex_formation
   KLMA_60180_folding [cell envelope] -> r 1562 23 rvs complex [cytoplasm]

12150. r_1568_23_fwd_complex_formation
   KLMA_60180_folding [cell envelope] -> r 1568 23 fwd complex [cytoplasm]

12151. r_1568_23_rvs_complex_formation
   KLMA_60180_folding [cell envelope] -> r 1568 23 rvs complex [cytoplasm]

12152. r_1569_23_fwd_complex_formation
   KLMA_60180_folding [cell envelope] -> r 1569 23 fwd complex [cytoplasm]

12153. r_1569_23_rvs_complex_formation
   KLMA_60180_folding [cell envelope] -> r 1569 23 rvs complex [cytoplasm]

12154. r_1585_23_fwd_complex_formation
   KLMA_60180_folding [cell envelope] -> r 1585 23 fwd complex [cytoplasm]

12155. r_1585_23_rvs_complex_formation
   KLMA_60180_folding [cell envelope] -> r 1585 23 rvs complex [cytoplasm]

12156. KLMA_60181_Post_translation_PSTA_sec_BIP_NEFS_complex
   11 ATP [cytoplasm] + 11 H2O [cytoplasm] + KLMA 60181 translocate 3 [cytoplasm] -> 11 H+ [cytoplasm] + 11 ADP [cytoplasm] + 11 phosphate [cytoplasm] + KLMA_60181 [endoplasmic reticulum]

12157. KLMA_60181_ERNG_NG_OSTC_complex ER N-glycosylation
   4 Glucose(3)Mannose(9)GlucoseNAc(2)-PP-dolichol [endoplasmic reticulum] + KLMA_60181 [endoplasmic reticulum] -> 4 dolichyl phosphate[endoplasmic reticulum] + KLMA_60181_G3M9 [endoplasmic reticulum]

12158. KLMA_60181_M9_Survaliancecplx formation of misfoled protein_Yos9p_Hrd1p_Hrd3p
   8 Ubiquitin for Transfer [cytoplasm] + KLMA_60181_M9_misf_G5 [endoplasmic reticulum] -> 8 Ubiquitin [cytoplasm] + KLMA 60181 M9 misf G6 [cytoplasm]

12159. KLMA 60181 M9 ERAD sec Dsk2p Rad23p Png1p Uba1p complex
   KLMA 60181 M9 misf G6 [cytoplasm] -> 8 N-acetyl-alpha-D-glucosamine 1-phosphate [cytoplasm] + 28 D-mannose [endoplasmic reticulum] + KLMA 60181 misfolding [cytoplasm]

12160. KLMA 60181 M8 GNG G4 mature transportFromGolgiToOthercompartment
   KLMA 60181 M8 GNG G4 mature[Golgi] [Golgi] -> KLMA 60181 folding [mitochondrion]

12161. r_0738_2_complex_formation
   KLMA 60181 folding [mitochondrion] -> r 0738 2 complex [cytoplasm]

12162. r_0748_complex_formation
   KLMA 60181 folding [mitochondrion] -> r 0748 complex [cytoplasm]

12163. KLMA_60187 Signal peptidase
   H2O [cytoplasm] + KLMA 60187 translocate 3 [cytoplasm] -> KLMA_60187 [endoplasmic reticulum] + KLMA_60187_sp [endoplasmic reticulum]

12164. KLMA_60187_OG_EROG_Pmt2p_Pmt5p_Pmt1p_Pmt6p_Pmt4p_Pmt3p_complex ER O-glycosylation
   dolichyl D-mannosyl phosphate [endoplasmic reticulum] + KLMA_60187 [endoplasmic reticulum] -> dolichyl phosphate[endoplasmic reticulum] + KLMA_60187_OG_M1 [endoplasmic reticulum]

12165. KLMA_60187_OG_M1_ERNG_NG_OSTC_complex ER N-glycosylation
   10 Glucose(3)Mannose(9)GlucoseNAc(2)-PP-dolichol [endoplasmic reticulum] + KLMA_60187_OG_M1 [endoplasmic reticulum] -> 10 dolichyl phosphate[endoplasmic reticulum] + KLMA_60187_OG_M1_G3M9 [endoplasmic reticulum]

12166. KLMA_60187_export sp to cytosol
   KLMA_60187_sp [endoplasmic reticulum] -> KLMA 60187 sp [cytoplasm]

12167. KLMA_60187_OG_M1_M9_Survaliancecplx formation of misfoled protein_Yos9p_Hrd1p_Hrd3p
   8 Ubiquitin for Transfer [cytoplasm] + KLMA_60187_OG_M1_M9_misf_G5 [endoplasmic reticulum] -> 8 Ubiquitin [cytoplasm] + KLMA 60187 OG M1 M9 misf G6 [cytoplasm]

12168. KLMA 60187 OG M1 M9 ERAD sec Dsk2p Rad23p Png1p Uba1p complex
   KLMA 60187 OG M1 M9 misf G6 [cytoplasm] -> 20 N-acetyl-alpha-D-glucosamine 1-phosphate [cytoplasm] + 71 D-mannose [endoplasmic reticulum] + KLMA 60187 misfolding [cytoplasm]

12169. KLMA 60187 OG M1 M8 GNG G4 GOG G2 mature CPYI Gga1p Gga2p Arf1p Apl4p Apl2p Apm1p Aps1p Chc1p Clc1p Pep12p Vps45p Vps5p Swa2p
   4 H2O [cytoplasm] + 4 GTP [cytoplasm] + KLMA 60187 OG M1 M8 GNG G4 GOG G2 mature[Golgi] [Golgi] -> 4 H+ [cytoplasm] + 4 phosphate [cytoplasm] + 4 GDP [cytoplasm] + KLMA 60187 OG M1 M8 GNG G4 GOG G2 mature CPY G1 [vacuole]

12170. KLMA 60187 OG M1 M8 GNG G4 GOG G2 mature CPYII Vps4p Vps27p Apl6p Aps3p Apm3p Apl5p Vam3p
   ATP [cytoplasm] + H2O [cytoplasm] + KLMA 60187 OG M1 M8 GNG G4 GOG G2 mature CPY G1 [vacuole] -> H+ [cytoplasm] + ADP [cytoplasm] + phosphate [cytoplasm] + KLMA 60187 folding [vacuole]

12171. r_1631_2_fwd_complex_formation
   KLMA 60187 folding [vacuole] -> r 1631 2 fwd complex [cytoplasm]

12172. r_1631_2_rvs_complex_formation
   KLMA 60187 folding [vacuole] -> r 1631 2 rvs complex [cytoplasm]

12173. KLMA_60192_Post_translation_PSTA_sec_BIP_NEFS_complex
   22 ATP [cytoplasm] + 22 H2O [cytoplasm] + KLMA 60192 translocate 3 [cytoplasm] -> 22 H+ [cytoplasm] + 22 ADP [cytoplasm] + 22 phosphate [cytoplasm] + KLMA_60192 [endoplasmic reticulum]

12174. KLMA_60192_Survaliancecplx formation of misfoled protein_Yos9p_Hrd1p_Hrd3p
   8 Ubiquitin for Transfer [cytoplasm] + KLMA_60192_misf_G5 [endoplasmic reticulum] -> 8 Ubiquitin [cytoplasm] + KLMA 60192 misf G6 [cytoplasm]

12175. KLMA 60192 mature LDSV Arf1p Sec3p Sec5p Sec6p Sec8p Sec10p Sec15p Exo70p Exo84p Sec4p Chc1p Clc1p
   H2O [cytoplasm] + GTP [cytoplasm] + KLMA 60192 mature[Golgi] [Golgi] -> H+ [cytoplasm] + phosphate [cytoplasm] + GDP [cytoplasm] + KLMA_60192_folding [cell envelope]

12176. r_0177_6_complex_formation
   KLMA_60192_folding [cell envelope] -> r 0177 6 complex [cytoplasm]

12177. KLMA_60198 Signal peptidase
   H2O [cytoplasm] + KLMA 60198 translocate 3 [cytoplasm] -> KLMA_60198 [endoplasmic reticulum] + KLMA_60198_sp [endoplasmic reticulum]

12178. KLMA_60198_export sp to cytosol
   KLMA_60198_sp [endoplasmic reticulum] -> KLMA 60198 sp [cytoplasm]

12179. KLMA_60198_ERADM_sec_Sbh1p_Sss1p_Ssh1p_Cdc48p_Ubx2p_Ufd1p_Npl4p_complex
   8 Ubiquitin for Transfer [cytoplasm] + KLMA_60198_misf_G5 [endoplasmic reticulum] -> 8 Ubiquitin [cytoplasm] + KLMA 60198 misf G6 [cytoplasm]

12180. KLMA 60198 mature GLER COPI formation Arf1p Gea1p Gea2p Rer1p Erd2p Cop1p Sec26p Sec27p Sec21p Ret2p Sec28p Ret3p
   2 H2O [cytoplasm] + 2 GTP [cytoplasm] + KLMA 60198 mature[Golgi] [Golgi] -> 2 H+ [cytoplasm] + 2 phosphate [cytoplasm] + 2 GDP [cytoplasm] + KLMA 60198 mature COPI G1 [cytoplasm]

12181. KLMA 60198 mature GLER COPI uncoating and fission Rer1p Ret2p Cop1p Sec27p Sec21p Bet1p
   KLMA 60198 mature COPI G1 [cytoplasm] -> KLMA_60198_mature [endoplasmic reticulum]

12182. KLMA_60198_mature_GLER3_final demand
   KLMA_60198_mature [endoplasmic reticulum] -> KLMA_60198_folding [endoplasmic reticulum membrane]

12183. r_0175_9_complex_formation
   KLMA_60198_folding [endoplasmic reticulum membrane] -> r 0175 9 complex [cytoplasm]

12184. r_1223_4_complex_formation
   KLMA_60198_folding [endoplasmic reticulum membrane] -> r 1223 4 complex [cytoplasm]

12185. r_1225_4_complex_formation
   KLMA_60198_folding [endoplasmic reticulum membrane] -> r 1225 4 complex [cytoplasm]

12186. r_1227_4_complex_formation
   KLMA_60198_folding [endoplasmic reticulum membrane] -> r 1227 4 complex [cytoplasm]

12187. r_1229_4_complex_formation
   KLMA_60198_folding [endoplasmic reticulum membrane] -> r 1229 4 complex [cytoplasm]

12188. r_1231_4_complex_formation
   KLMA_60198_folding [endoplasmic reticulum membrane] -> r 1231 4 complex [cytoplasm]

12189. r_1280_4_complex_formation
   KLMA_60198_folding [endoplasmic reticulum membrane] -> r 1280 4 complex [cytoplasm]

12190. r_1287_4_complex_formation
   KLMA_60198_folding [endoplasmic reticulum membrane] -> r 1287 4 complex [cytoplasm]

12191. r_1290_4_complex_formation
   KLMA_60198_folding [endoplasmic reticulum membrane] -> r 1290 4 complex [cytoplasm]

12192. r_1300_3_complex_formation
   KLMA_60198_folding [endoplasmic reticulum membrane] -> r 1300 3 complex [cytoplasm]

12193. r_1302_4_complex_formation
   KLMA_60198_folding [endoplasmic reticulum membrane] -> r 1302 4 complex [cytoplasm]

12194. sec_SSH1C_complex_formation
   KLMA_60198_folding [endoplasmic reticulum membrane] + KLMA_50087_folding [endoplasmic reticulum] -> sec_SSH1C_complex [endoplasmic reticulum membrane]

12195. sec_Sbh1p_Sss1p_Ssh1p_Cdc48p_Ubx2p_Ufd1p_Npl4p_complex_formation
   KLMA_60198_folding [endoplasmic reticulum membrane] + KLMA_50087_folding [endoplasmic reticulum] + KLMA_80337_folding [endoplasmic reticulum membrane] + KLMA_40601_folding [endoplasmic reticulum] + KLMA 60484 folding [cytoplasm] + KLMA 10112 folding [cytoplasm] + KLMA 10812 folding [cytoplasm] -> sec_Sbh1p_Sss1p_Ssh1p_Cdc48p_Ubx2p_Ufd1p_Npl4p_complex [endoplasmic reticulum membrane]

12196. KLMA_60221_Post_translation_PSTA_sec_BIP_NEFS_complex
   14 ATP [cytoplasm] + 14 H2O [cytoplasm] + KLMA 60221 translocate 3 [cytoplasm] -> 14 H+ [cytoplasm] + 14 ADP [cytoplasm] + 14 phosphate [cytoplasm] + KLMA_60221 [endoplasmic reticulum]

12197. KLMA_60221_Survaliancecplx formation of misfoled protein_Yos9p_Hrd1p_Hrd3p
   8 Ubiquitin for Transfer [cytoplasm] + KLMA_60221_misf_G5 [endoplasmic reticulum] -> 8 Ubiquitin [cytoplasm] + KLMA 60221 misf G6 [cytoplasm]

12198. KLMA 60221 mature LDSV Arf1p Sec3p Sec5p Sec6p Sec8p Sec10p Sec15p Exo70p Exo84p Sec4p Chc1p Clc1p
   H2O [cytoplasm] + GTP [cytoplasm] + KLMA 60221 mature[Golgi] [Golgi] -> H+ [cytoplasm] + phosphate [cytoplasm] + GDP [cytoplasm] + KLMA_60221_folding [cell envelope]

12199. r_1318_21_complex_formation
   KLMA_60221_folding [cell envelope] -> r 1318 21 complex [cytoplasm]

12200. r_1319_21_fwd_complex_formation
   KLMA_60221_folding [cell envelope] -> r 1319 21 fwd complex [cytoplasm]

12201. r_1319_21_rvs_complex_formation
   KLMA_60221_folding [cell envelope] -> r 1319 21 rvs complex [cytoplasm]

12202. r_1322_11_complex_formation
   KLMA_60221_folding [cell envelope] -> r 1322 11 complex [cytoplasm]

12203. r_1327_21_complex_formation
   KLMA_60221_folding [cell envelope] -> r 1327 21 complex [cytoplasm]

12204. r_1330_21_complex_formation
   KLMA_60221_folding [cell envelope] -> r 1330 21 complex [cytoplasm]

12205. r_1332_16_complex_formation
   KLMA_60221_folding [cell envelope] -> r 1332 16 complex [cytoplasm]

12206. r_1340_12_complex_formation
   KLMA_60221_folding [cell envelope] -> r 1340 12 complex [cytoplasm]

12207. r_1342_21_complex_formation
   KLMA_60221_folding [cell envelope] -> r 1342 21 complex [cytoplasm]

12208. r_1345_15_complex_formation
   KLMA_60221_folding [cell envelope] -> r 1345 15 complex [cytoplasm]

12209. r_1354_22_complex_formation
   KLMA_60221_folding [cell envelope] -> r 1354 22 complex [cytoplasm]

12210. r_1356_20_complex_formation
   KLMA_60221_folding [cell envelope] -> r 1356 20 complex [cytoplasm]

12211. r_1357_23_complex_formation
   KLMA_60221_folding [cell envelope] -> r 1357 23 complex [cytoplasm]

12212. r_1359_11_complex_formation
   KLMA_60221_folding [cell envelope] -> r 1359 11 complex [cytoplasm]

12213. r_1361_22_complex_formation
   KLMA_60221_folding [cell envelope] -> r 1361 22 complex [cytoplasm]

12214. r_1362_14_complex_formation
   KLMA_60221_folding [cell envelope] -> r 1362 14 complex [cytoplasm]

12215. r_1363_23_complex_formation
   KLMA_60221_folding [cell envelope] -> r 1363 23 complex [cytoplasm]

12216. r_1364_21_complex_formation
   KLMA_60221_folding [cell envelope] -> r 1364 21 complex [cytoplasm]

12217. r_1365_25_complex_formation
   KLMA_60221_folding [cell envelope] -> r 1365 25 complex [cytoplasm]

12218. r_1367_23_complex_formation
   KLMA_60221_folding [cell envelope] -> r 1367 23 complex [cytoplasm]

12219. r_1368_21_complex_formation
   KLMA_60221_folding [cell envelope] -> r 1368 21 complex [cytoplasm]

12220. r_1369_22_complex_formation
   KLMA_60221_folding [cell envelope] -> r 1369 22 complex [cytoplasm]

12221. r_1370_12_complex_formation
   KLMA_60221_folding [cell envelope] -> r 1370 12 complex [cytoplasm]

12222. r_1371_22_complex_formation
   KLMA_60221_folding [cell envelope] -> r 1371 22 complex [cytoplasm]

12223. r_1373_22_complex_formation
   KLMA_60221_folding [cell envelope] -> r 1373 22 complex [cytoplasm]

12224. r_1374_21_complex_formation
   KLMA_60221_folding [cell envelope] -> r 1374 21 complex [cytoplasm]

12225. r_1375_22_complex_formation
   KLMA_60221_folding [cell envelope] -> r 1375 22 complex [cytoplasm]

12226. r_1376_21_complex_formation
   KLMA_60221_folding [cell envelope] -> r 1376 21 complex [cytoplasm]

12227. r_1377_23_complex_formation
   KLMA_60221_folding [cell envelope] -> r 1377 23 complex [cytoplasm]

12228. r_1378_23_complex_formation
   KLMA_60221_folding [cell envelope] -> r 1378 23 complex [cytoplasm]

12229. r_1379_22_complex_formation
   KLMA_60221_folding [cell envelope] -> r 1379 22 complex [cytoplasm]

12230. r_1401_21_complex_formation
   KLMA_60221_folding [cell envelope] -> r 1401 21 complex [cytoplasm]

12231. r_1402_21_complex_formation
   KLMA_60221_folding [cell envelope] -> r 1402 21 complex [cytoplasm]

12232. r_1403_21_complex_formation
   KLMA_60221_folding [cell envelope] -> r 1403 21 complex [cytoplasm]

12233. r_1559_21_complex_formation
   KLMA_60221_folding [cell envelope] -> r 1559 21 complex [cytoplasm]

12234. r_1560_21_complex_formation
   KLMA_60221_folding [cell envelope] -> r 1560 21 complex [cytoplasm]

12235. Importing KLMA_60226 into m
   KLMA 60226 peptide [cytoplasm] -> KLMA 60226 peptide [mitochondrion]

12236. export KLMA_60226 subunit from m
   KLMA 60226 subunit [mitochondrion] -> KLMA 60226 subunit [cytoplasm]

12237. Importing KLMA_60243 into p
   KLMA 60243 peptide [cytoplasm] -> KLMA 60243 peptide [peroxisome]

12238. export KLMA_60243 subunit from p
   KLMA 60243 subunit [peroxisome] -> KLMA 60243 subunit [cytoplasm]

12239. Importing KLMA_60252 into n
   KLMA 60252 peptide [cytoplasm] -> KLMA 60252 peptide [nucleus]

12240. export KLMA_60252 subunit from n
   KLMA 60252 subunit [nucleus] -> KLMA 60252 subunit [cytoplasm]

12241. KLMA_60256 Signal peptidase
   H2O [cytoplasm] + KLMA 60256 translocate 3 [cytoplasm] -> KLMA_60256 [endoplasmic reticulum] + KLMA_60256_sp [endoplasmic reticulum]

12242. KLMA_60256_ERNG_NG_OSTC_complex ER N-glycosylation
   4 Glucose(3)Mannose(9)GlucoseNAc(2)-PP-dolichol [endoplasmic reticulum] + KLMA_60256 [endoplasmic reticulum] -> 4 dolichyl phosphate[endoplasmic reticulum] + KLMA_60256_G3M9 [endoplasmic reticulum]

12243. KLMA_60256_export sp to cytosol
   KLMA_60256_sp [endoplasmic reticulum] -> KLMA 60256 sp [cytoplasm]

12244. KLMA_60256_M9_Survaliancecplx formation of misfoled protein_Yos9p_Hrd1p_Hrd3p
   8 Ubiquitin for Transfer [cytoplasm] + KLMA_60256_M9_misf_G5 [endoplasmic reticulum] -> 8 Ubiquitin [cytoplasm] + KLMA 60256 M9 misf G6 [cytoplasm]

12245. KLMA 60256 M9 ERAD sec Dsk2p Rad23p Png1p Uba1p complex
   KLMA 60256 M9 misf G6 [cytoplasm] -> 8 N-acetyl-alpha-D-glucosamine 1-phosphate [cytoplasm] + 28 D-mannose [endoplasmic reticulum] + KLMA 60256 misfolding [cytoplasm]

12246. KLMA 60256 M8 GNG G4 mature LDSV Arf1p Sec3p Sec5p Sec6p Sec8p Sec10p Sec15p Exo70p Exo84p Sec4p Chc1p Clc1p
   H2O [cytoplasm] + GTP [cytoplasm] + KLMA 60256 M8 GNG G4 mature[Golgi] [Golgi] -> H+ [cytoplasm] + phosphate [cytoplasm] + GDP [cytoplasm] + KLMA_60256_folding [cell envelope]

12247. r_1703_1_complex_formation
   KLMA_60256_folding [cell envelope] -> r 1703 1 complex [cytoplasm]

12248. KLMA_60263 Signal peptidase
   H2O [cytoplasm] + KLMA 60263 translocate 3 [cytoplasm] -> KLMA_60263 [endoplasmic reticulum] + KLMA_60263_sp [endoplasmic reticulum]

12249. KLMA_60263_ERNG_NG_OSTC_complex ER N-glycosylation
   2 Glucose(3)Mannose(9)GlucoseNAc(2)-PP-dolichol [endoplasmic reticulum] + KLMA_60263 [endoplasmic reticulum] -> 2 dolichyl phosphate[endoplasmic reticulum] + KLMA_60263_G3M9 [endoplasmic reticulum]

12250. KLMA_60263_export sp to cytosol
   KLMA_60263_sp [endoplasmic reticulum] -> KLMA 60263 sp [cytoplasm]

12251. KLMA 60263 M9 ERADM sec Sbh1p Sss1p Ssh1p Cdc48p Ubx2p Ufd1p Npl4p complex
   8 Ubiquitin for Transfer [cytoplasm] + KLMA_60263_M9_misf_G5 [endoplasmic reticulum] -> 8 Ubiquitin [cytoplasm] + KLMA 60263 M9 misf G6 [cytoplasm]

12252. KLMA 60263 M9 ERAD sec Dsk2p Rad23p Png1p Uba1p complex
   KLMA 60263 M9 misf G6 [cytoplasm] -> 4 N-acetyl-alpha-D-glucosamine 1-phosphate [cytoplasm] + 14 D-mannose [endoplasmic reticulum] + KLMA 60263 misfolding [cytoplasm]

12253. KLMA 60263 M8 GNG G4 mature GLER COPI formation Arf1p Gea1p Gea2p Rer1p Erd2p Cop1p Sec26p Sec27p Sec21p Ret2p Sec28p Ret3p
   2 H2O [cytoplasm] + 2 GTP [cytoplasm] + KLMA 60263 M8 GNG G4 mature[Golgi] [Golgi] -> 2 H+ [cytoplasm] + 2 phosphate [cytoplasm] + 2 GDP [cytoplasm] + KLMA 60263 M8 GNG G4 mature COPI G1 [cytoplasm]

12254. KLMA 60263 M8 GNG G4 mature GLER COPI uncoating and fission Rer1p Ret2p Cop1p Sec27p Sec21p Bet1p
   KLMA 60263 M8 GNG G4 mature COPI G1 [cytoplasm] -> KLMA_60263_mature [endoplasmic reticulum]

12255. Importing KLMA_60271 into m
   KLMA 60271 peptide [cytoplasm] -> KLMA 60271 peptide [mitochondrion]

12256. export KLMA_60271 subunit from m
   KLMA 60271 subunit [mitochondrion] -> KLMA 60271 subunit [cytoplasm]

12257. KLMA_60275_Post_translation_PSTA_sec_BIP_NEFS_complex
   11 ATP [cytoplasm] + 11 H2O [cytoplasm] + KLMA 60275 translocate 3 [cytoplasm] -> 11 H+ [cytoplasm] + 11 ADP [cytoplasm] + 11 phosphate [cytoplasm] + KLMA_60275 [endoplasmic reticulum]

12258. KLMA_60275_Survaliancecplx formation of misfoled protein_Yos9p_Hrd1p_Hrd3p
   8 Ubiquitin for Transfer [cytoplasm] + KLMA_60275_misf_G5 [endoplasmic reticulum] -> 8 Ubiquitin [cytoplasm] + KLMA 60275 misf G6 [cytoplasm]

12259. KLMA 60275 mature LDSV Arf1p Sec3p Sec5p Sec6p Sec8p Sec10p Sec15p Exo70p Exo84p Sec4p Chc1p Clc1p
   H2O [cytoplasm] + GTP [cytoplasm] + KLMA 60275 mature[Golgi] [Golgi] -> H+ [cytoplasm] + phosphate [cytoplasm] + GDP [cytoplasm] + KLMA_60275_folding [cell envelope]

12260. r_0366_complex_formation
   KLMA_60275_folding [cell envelope] -> r 0366 complex [cytoplasm]

12261. r_0367_complex_formation
   KLMA_60275_folding [cell envelope] -> r 0367 complex [cytoplasm]

12262. KLMA_60281_Post_translation_PSTB_sec_Get1_Get2_complex
   KLMA 60281 translocate 2 [cytoplasm] -> KLMA_60281 [endoplasmic reticulum]

12263. KLMA 60281 GPI G6 M9 ERADM sec Sbh1p Sss1p Ssh1p Cdc48p Ubx2p Ufd1p Npl4p complex
   8 Ubiquitin for Transfer [cytoplasm] + KLMA_60281_GPI_G6_M9_misf_G5 [endoplasmic reticulum] -> 8 Ubiquitin [cytoplasm] + KLMA 60281 GPI G6 M9 misf G6 [cytoplasm]

12264. KLMA 60281 GPI G6 M9 ERAD sec Dsk2p Rad23p Png1p Uba1p complex
   KLMA 60281 GPI G6 M9 misf G6 [cytoplasm] -> 2 N-acetyl-alpha-D-glucosamine 1-phosphate [cytoplasm] + 7 D-mannose [endoplasmic reticulum] + KLMA 60281 misfolding [cytoplasm]

12265. KLMA 60281 GPI G6 M8 GNG G4 mature GLER COPI formation Arf1p Gea1p Gea2p Rer1p Erd2p Cop1p Sec26p Sec27p Sec21p Ret2p Sec28p Ret3p
   2 H2O [cytoplasm] + 2 GTP [cytoplasm] + KLMA 60281 GPI G6 M8 GNG G4 mature[Golgi] [Golgi] -> 2 H+ [cytoplasm] + 2 phosphate [cytoplasm] + 2 GDP [cytoplasm] + KLMA 60281 GPI G6 M8 GNG G4 mature COPI G1 [cytoplasm]

12266. KLMA 60281 GPI G6 M8 GNG G4 mature GLER COPI uncoating and fission Rer1p Ret2p Cop1p Sec27p Sec21p Bet1p
   KLMA 60281 GPI G6 M8 GNG G4 mature COPI G1 [cytoplasm] -> KLMA_60281_mature [endoplasmic reticulum]

12267. Importing KLMA_60284 into n
   KLMA 60284 peptide [cytoplasm] -> KLMA 60284 peptide [nucleus]

12268. export KLMA_60284 subunit from n
   KLMA 60284 subunit [nucleus] -> KLMA 60284 subunit [cytoplasm]

12269. KLMA_60294_Post_translation_PSTA_sec_BIP_NEFS_complex
   5 ATP [cytoplasm] + 5 H2O [cytoplasm] + KLMA 60294 translocate 3 [cytoplasm] -> 5 H+ [cytoplasm] + 5 ADP [cytoplasm] + 5 phosphate [cytoplasm] + KLMA_60294 [endoplasmic reticulum]

12270. KLMA_60294_Survaliancecplx formation of misfoled protein_Yos9p_Hrd1p_Hrd3p
   8 Ubiquitin for Transfer [cytoplasm] + KLMA_60294_misf_G5 [endoplasmic reticulum] -> 8 Ubiquitin [cytoplasm] + KLMA 60294 misf G6 [cytoplasm]

12271. KLMA 60294 mature LDSV Arf1p Sec3p Sec5p Sec6p Sec8p Sec10p Sec15p Exo70p Exo84p Sec4p Chc1p Clc1p
   H2O [cytoplasm] + GTP [cytoplasm] + KLMA 60294 mature[Golgi] [Golgi] -> H+ [cytoplasm] + phosphate [cytoplasm] + GDP [cytoplasm] + KLMA_60294_folding [cell envelope]

12272. r_1223_15_complex_formation
   KLMA_60294_folding [cell envelope] -> r 1223 15 complex [cytoplasm]

12273. r_1225_15_complex_formation
   KLMA_60294_folding [cell envelope] -> r 1225 15 complex [cytoplasm]

12274. r_1227_14_complex_formation
   KLMA_60294_folding [cell envelope] -> r 1227 14 complex [cytoplasm]

12275. r_1229_14_complex_formation
   KLMA_60294_folding [cell envelope] -> r 1229 14 complex [cytoplasm]

12276. r_1231_14_complex_formation
   KLMA_60294_folding [cell envelope] -> r 1231 14 complex [cytoplasm]

12277. r_1280_14_complex_formation
   KLMA_60294_folding [cell envelope] -> r 1280 14 complex [cytoplasm]

12278. r_1287_14_complex_formation
   KLMA_60294_folding [cell envelope] -> r 1287 14 complex [cytoplasm]

12279. r_1290_14_complex_formation
   KLMA_60294_folding [cell envelope] -> r 1290 14 complex [cytoplasm]

12280. r_1300_13_complex_formation
   KLMA_60294_folding [cell envelope] -> r 1300 13 complex [cytoplasm]

12281. r_1302_14_complex_formation
   KLMA_60294_folding [cell envelope] -> r 1302 14 complex [cytoplasm]

12282. KLMA_60323 Signal peptidase
   H2O [cytoplasm] + KLMA 60323 translocate 3 [cytoplasm] -> KLMA_60323 [endoplasmic reticulum] + KLMA_60323_sp [endoplasmic reticulum]

12283. KLMA_60323_ERNG_NG_OSTC_complex ER N-glycosylation
   3 Glucose(3)Mannose(9)GlucoseNAc(2)-PP-dolichol [endoplasmic reticulum] + KLMA_60323 [endoplasmic reticulum] -> 3 dolichyl phosphate[endoplasmic reticulum] + KLMA_60323_G3M9 [endoplasmic reticulum]

12284. KLMA_60323_export sp to cytosol
   KLMA_60323_sp [endoplasmic reticulum] -> KLMA 60323 sp [cytoplasm]

12285. KLMA_60323_M9_Survaliancecplx formation of misfoled protein_Yos9p_Hrd1p_Hrd3p
   8 Ubiquitin for Transfer [cytoplasm] + KLMA_60323_M9_misf_G5 [endoplasmic reticulum] -> 8 Ubiquitin [cytoplasm] + KLMA 60323 M9 misf G6 [cytoplasm]

12286. KLMA 60323 M9 ERAD sec Dsk2p Rad23p Png1p Uba1p complex
   KLMA 60323 M9 misf G6 [cytoplasm] -> 6 N-acetyl-alpha-D-glucosamine 1-phosphate [cytoplasm] + 21 D-mannose [endoplasmic reticulum] + KLMA 60323 misfolding [cytoplasm]

12287. KLMA 60323 M8 GNG G4 mature LDSV Arf1p Sec3p Sec5p Sec6p Sec8p Sec10p Sec15p Exo70p Exo84p Sec4p Chc1p Clc1p
   H2O [cytoplasm] + GTP [cytoplasm] + KLMA 60323 M8 GNG G4 mature[Golgi] [Golgi] -> H+ [cytoplasm] + phosphate [cytoplasm] + GDP [cytoplasm] + KLMA_60323_folding [cell envelope]

12288. r_1608_3_fwd_complex_formation
   KLMA_60323_folding [cell envelope] -> r 1608 3 fwd complex [cytoplasm]

12289. r_1608_3_rvs_complex_formation
   KLMA_60323_folding [cell envelope] -> r 1608 3 rvs complex [cytoplasm]

12290. r_1678_2_fwd_complex_formation
   KLMA_60323_folding [cell envelope] -> r 1678 2 fwd complex [cytoplasm]

12291. r_1678_2_rvs_complex_formation
   KLMA_60323_folding [cell envelope] -> r 1678 2 rvs complex [cytoplasm]

12292. KLMA_60327_Post_translation_PSTA_sec_BIP_NEFS_complex
   17 ATP [cytoplasm] + 17 H2O [cytoplasm] + KLMA 60327 translocate 3 [cytoplasm] -> 17 H+ [cytoplasm] + 17 ADP [cytoplasm] + 17 phosphate [cytoplasm] + KLMA_60327 [endoplasmic reticulum]

Subsystem: Transport